CoA synthesis in Escherichia coli 95 0083
Subsystem of AGORA2 Escherichia coli 95 0083, a genome-scale metabolic model of Escherichia coli 95 0083, version 2.01. It holds 12 reactions and 11 genes.

reaction | equation | compartment | EC | gene rule | PMID
3-methyl-2-oxobutanoate hydroxymethyltransferase | 3-methyl-2-oxobutanoate + Water + 5,10-Methylenetetrahydrofolate → 2-Dehydropantoate + 5,6,7,8-Tetrahydrofolate | cytosol | 2.1.2.11 | 1051346.3.174.peg | -
2-dehydropantoate 2-reductase | 2-Dehydropantoate + proton + Nicotinamide adenine dinucleotide phosphate - reduced → Nicotinamide adenine dinucleotide phosphate + (R)-Pantoate | cytosol | 1.1.1.169 | 1051346.3.501.peg | -
pantothenate synthase | beta-alanine + ATP + (R)-Pantoate → AMP + proton + (R)-Pantothenate + Diphosphate | cytosol | 6.3.2.1 | 1051346.3.173.peg | -
Pantothenate Kinase | ATP + (R)-Pantothenate → D-4-Phosphopantothenate + ADP + proton | cytosol | 2.7.1.33 | 1051346.3.4563_7.peg | -
Phosphopantothenate-Cysteine Ligase | D-4-Phosphopantothenate + ATP + L-cysteine → N-((R)-4-Phosphopantothenoyl)-L-cysteine + AMP + proton + Diphosphate | cytosol | 6.3.2.-, 6.3.2.5 | EC950083_RS04350 | -
Phosphopantothenoylcysteine Decarboxylase | N-((R)-4-Phosphopantothenoyl)-L-cysteine + proton → Carbon dioxide + Pantetheine 4-phosphate | cytosol | 4.1.1.36 | 1051346.3.4303.peg | -
Phosphopantetheine Adenylyltransferase (Ec 2.7.7.3) | ATP + proton + Pantetheine 4-phosphate → Dephospho-CoA + Diphosphate | cytosol | - | 1051346.3.4298_15.peg | -
Dephospho Coenzyme A Kinase | ATP + Dephospho-CoA → ADP + Coenzyme A + proton | cytosol | 2.7.1.24 | 1051346.3.142_12.peg | -
ATP:Pantothenate 4-Phosphotransferase | ATP + pantetheine ⇌ ADP + proton + Pantetheine 4-phosphate | cytosol | 2.7.1.33 | 1051346.3.4563_7.peg | -
(R)-4-Phosphopantothenate:L-Cysteine Ligase Ec:6.3.2.5 | D-4-Phosphopantothenate + CTP + L-cysteine → N-((R)-4-Phosphopantothenoyl)-L-cysteine + CMP + proton + Diphosphate | cytosol | 6.3.2.5 | 1051346.3.4303.peg | -
acyl-carrier protein synthase | apoprotein + Coenzyme A → acyl carrier protein + proton + adenosine 3,5-bismonophosphate(4-) | cytosol | 2.7.8.7 | EC950083_RS09400 or EC950083_RS17685 | -
[acyl-carrier-protein] phosphodiesterase | acyl carrier protein + Water → apoprotein + proton + Pantetheine 4-phosphate | cytosol | 3.1.4.14 | EC950083_RS21255 | -

Genes: EC950083_RS09400, EC950083_RS17685, EC950083_RS21255, 1051346.3.142_12.peg, 1051346.3.501.peg, 1051346.3.174.peg, 1051346.3.173.peg, 1051346.3.4563_7.peg, 1051346.3.4303.peg, EC950083_RS04350, 1051346.3.4298_15.peg